MJR8396C (wtscott31/megasphaera-mjr8396c-gem): p-cymene degradation to p-cumate
Organism: an organism or community that the file does not name
5 reactions and 2 genes.

- H2O + NAD + Benzaldehyde ⇌ 2 H+ + NADH + Benzoate in the cytosol. Benzaldehyde:NAD+ oxidoreductase (EC 1.2.1.29), encoded by KQ958206_1_13 or KQ958207_1_45.
- H2O + NAD + Gentisate aldehyde ⇌ 2 H+ + NADH + Gentisate in the cytosol. Gentisate aldehyde:NAD+ oxidoreductase (EC 1.2.1.29), encoded by KQ958206_1_13 or KQ958207_1_45.
- H2O + NAD + 4-Hydroxyphenylacetaldehyde ⇌ 2 H+ + NADH + 4-Hydroxyphenylacetate in the cytosol. 4-Hydroxyphenylacetaldehyde:NAD+ oxidoreductase (EC 1.2.1.29), encoded by KQ958206_1_13 or KQ958207_1_45.
- H2O + NAD + Protocatechuatealdehyde ⇌ 2 H+ + NADH + Homoprotocatechuate in the cytosol. 3,4-Dihydroxyphenylacetaldehyde:NAD+ oxidoreductase (EC 1.2.1.3), encoded by KQ958206_1_13 or KQ958207_1_45.
- H2O + NAD + Cuminaldehyde ⇌ 2 H+ + NADH + p-Cumate in the cytosol. p-cumic aldehyde:NAD+ oxidoreductase (EC 1.2.1.29), encoded by KQ958206_1_13 or KQ958207_1_45.